One subsystem of AGORA2 Bifidobacterium longum subsp longum F8, a genome-scale metabolic model of Bifidobacterium longum subsp longum F8, version 2.01: 8 reactions and 5 genes.

1. 1-alpha-D-Galactosyl-myo-inositol galactohydrolase
   Galactinol + Water <=> D-Galactose + myo-inositol  (cytosol)
   Genes: WP_015511943.1

2. ATP:1D-Myo-Inositol-1, 3, 4-Trisphosphate 5-Phosphotransferase, EC 2.7.1.159
   ATP + 1D-myo-inositol 1,3,4-trisphosphate(6-) => ADP + proton + 1D-myo-inositol 1,3,4,5-tetrakisphosphate(8-)  (cytosol)
   Genes: BIL_RS01830

3. Inositol-1, 3, 4-Trisphosphate 6-Kinase, EC 2.7.1.134
   ATP + 1D-myo-inositol 1,3,4-trisphosphate(6-) => ADP + proton + myo-inositol 1,3,4,6-tetrakisphosphate(8-)  (cytosol)
   Genes: BIL_RS01830

4. Myo-Inositol 1-Phosphatase, EC 3.1.3.25
   Water + 1D-myo-inositol 1-phosphate(2-) => myo-inositol + hydrogenphosphate  (cytosol)
   Genes: BIL_RS00870

5. Myo-Inositol 3-Phosphatase, EC 3.1.3.25
   Water + 1D-myo-inositol 3-phosphate(2-) => myo-inositol + hydrogenphosphate  (cytosol)
   Genes: BIL_RS00870

6. Myo-Inositol 4-Phosphatase, EC 3.1.3.25
   Water + 1D-myo-inositol 4-phosphate(2-) => myo-inositol + hydrogenphosphate  (cytosol)
   Genes: BIL_RS00870

7. myo-Inositol-hexakisphosphate 6-phosphohydrolase
   Water + myo-inositol hexakisphosphate(12-) <=> myo-inositol 1,3,4,5,6-pentakisphosphate(10-) + hydrogenphosphate  (cytosol)
   Genes: BIL_RS00890

8. ATP:1-phosphatidyl-1D-myo-inositol-4-phosphate 5-phosphotransferase
   ATP + 1-phosphatidyl-1D-myo-inositol 4-phosphate(3-) <=> ADP + proton + phosphatidylinositol 4,5-bisphosphate  (cytosol)
   Genes: WP_007052140.1

Genes: WP_015511943.1, BIL_RS01830, BIL_RS00870, BIL_RS00890, WP_007052140.1

Subsystem: Inositol phosphate metabolism